One subsystem of filtered-Reactions.tbl (DriesClose/Validation-PaRMMoSaHN), a genome-scale metabolic model of an organism or community that the file does not name: 17 reactions and 2 genes.

1. sn-Glycerol-3-phosphate:NAD+ 2-oxidoreductase, EC 1.1.1.8
   H+ + NADH + Glycerone-phosphate → NAD + Glycerol-3-phosphate  (cytosol)
   Genes: KDHFCO_05840
   KEGG R00842; MetaNetX MNXR99876

2. sn-Glycerol-3-phosphate:NADP+ 2-oxidoreductase, EC 1.1.1.94
   H+ + NADPH + Glycerone-phosphate → NADP + Glycerol-3-phosphate  (cytosol)
   Genes: KDHFCO_05840
   KEGG R00844; MetaNetX MNXR99877

3. CTP:phosphatidate cytidyltransferase, EC 2.7.7.41
   CTP + 1,2-diacyl-sn-glycerol 3-phosphate ⇌ PPi + H+ + CDP-diacylglycerol  (cytosol)
   Genes: KDHFCO_12530
   KEGG R01799; MetaNetX MNXR107177

4. CDP-diacylglycerol synthetase (n-C12:0), EC 2.7.7.41
   CTP + 1,2-didodecanoyl-sn-glycerol 3-phosphate → PPi + H+ + CDP-1,2-didodecanoylglycerol  (cytosol)
   Genes: KDHFCO_12530

5. CDP-diacylglycerol synthetase (n-C14:0), EC 2.7.7.41
   CTP + 1,2-ditetradecanoyl-sn-glycerol 3-phosphate → PPi + H+ + CDP-1,2-ditetradecanoylglycerol  (cytosol)
   Genes: KDHFCO_12530

6. CDP-diacylglycerol synthetase (n-C14:1), EC 2.7.7.41
   CTP + 1,2-ditetradec-7-enoyl-sn-glycerol 3-phosphate → PPi + H+ + CDP-1,2-ditetradec-7-enoylglycerol  (cytosol)
   Genes: KDHFCO_12530

7. CDP-diacylglycerol synthetase (n-C16:0), EC 2.7.7.41
   CTP + 1,2-dihexadecanoyl-sn-glycerol 3-phosphate → PPi + H+ + CDP-1,2-dihexadecanoylglycerol  (cytosol)
   Genes: KDHFCO_12530

8. CDP-diacylglycerol synthetase (n-C16:1), EC 2.7.7.41
   CTP + 1,2-dihexadec-9-enoyl-sn-glycerol 3-phosphate → PPi + H+ + CDP-1,2-dihexadec-9-enoylglycerol  (cytosol)
   Genes: KDHFCO_12530

9. CDP-diacylglycerol synthetase (n-C18:0), EC 2.7.7.41
   CTP + 1,2-dioctadecanoyl-sn-glycerol 3-phosphate → PPi + H+ + CDP-1,2-dioctadecanoylglycerol  (cytosol)
   Genes: KDHFCO_12530

10. CDP-diacylglycerol synthetase (n-C18:1), EC 2.7.7.41
   CTP + 1,2-dioctadec-11-enoyl-sn-glycerol 3-phosphate → PPi + H+ + CDP-1,2-dioctadec-11-enoylglycerol  (cytosol)
   Genes: KDHFCO_12530

11. isoheptadecanoyl-phosphatidate cytidylyltransferase, EC 2.7.7.41
   CTP + 1,2-diisoheptadecanoyl-sn-glycerol 3-phosphate ⇌ PPi + H+ + CDP-1,2-diisoheptadecanoylglycerol  (cytosol)
   Genes: KDHFCO_12530

12. anteisoheptadecanoyl-phosphatidate cytidylyltransferase, EC 2.7.7.41
   CTP + 1,2-dianteisoheptadecanoyl-sn-glycerol 3-phosphate ⇌ PPi + H+ + CDP-1,2-dianteisoheptadecanoylglycerol  (cytosol)
   Genes: KDHFCO_12530

13. isotetradecanoyl-phosphatidate cytidylyltransferase, EC 2.7.7.41
   CTP + 1,2-diisotetradecanoyl-sn-glycerol 3-phosphate ⇌ PPi + H+ + CDP-1,2-diisotetradecanoylglycerol  (cytosol)
   Genes: KDHFCO_12530

14. isopentadecanoyl-phosphatidate cytidylyltransferase, EC 2.7.7.41
   CTP + 1,2-diisopentadecanoyl-sn-glycerol 3-phosphate ⇌ PPi + H+ + CDP-1,2-diisopentadecanoylglycerol  (cytosol)
   Genes: KDHFCO_12530

15. anteisopentadecanoyl-phosphatidate cytidylyltransferase, EC 2.7.7.41
   CTP + 1,2-dianteisopentadecanoyl-sn-glycerol 3-phosphate ⇌ PPi + H+ + CDP-1,2-dianteisopentadecanoylglycerol  (cytosol)
   Genes: KDHFCO_12530

16. isohexadecanoyl-phosphatidate cytidylyltransferase, EC 2.7.7.41
   CTP + 1,2-diisohexadecanoyl-sn-glycerol 3-phosphate ⇌ PPi + H+ + CDP-1,2-diisohexadecanoylglycerol  (cytosol)
   Genes: KDHFCO_12530

17. CDP-2-O-(3'-hydroxy)geranyl-3-O-geranyl-sn-glycerol synthase, EC 2.7.7.41
   CTP + 2-O-(3’-hydroxy)geranyl-3-O-geranyl-sn-glycerol → PPi + CDP-2-O-(3’-hydroxy)geranyl-3-O-geranyl-sn-glycerol  (cytosol)
   Genes: KDHFCO_12530

Subsystem: CDP-diacylglycerol biosynthesis II